One subsystem of blankName (saracardoso/Metabolic_Models), a genome-scale metabolic model of Homo sapiens: 37 reactions and 37 genes.

reaction | equation | compartment | EC | gene rule | PMID
MAR03822 | 1-pyrroline-5-carboxylate + 2 H2O + NAD+ => glutamate + H+ + NADH | mitochondria | 1.5.1.12 | ALDH4A1 | - Closed in the default model.
MAR03802 | AKG + 2 H+ + NADH + NH3 <=> glutamate + H2O + NAD+ | mitochondria | 1.4.1.3 | GLUD1 or GLUD2 | 11254391, 3377777
MAR03804 | AKG + 2 H+ + NADPH + NH3 <=> glutamate + H2O + NADP+ | mitochondria | 1.4.1.3 | GLUD1 or GLUD2 | 11254391, 3377777
MAR03827 | AKG + aspartate <=> glutamate + OAA | mitochondria | 2.6.1.1 | GOT2 | 3207426, 7499788, 7719646
MAR04109 | AKG + alanine <=> glutamate + pyruvate | mitochondria | 2.6.1.2 | GPT2 | 15663181, 2088925, 454616
MAR04693 | 4-aminobutyrate + AKG <=> glutamate + succinate semialdehyde | mitochondria | 2.6.1.19 | ABAT | -
MAR04287 | H2O + NADP+ + succinate semialdehyde => 2 H+ + NADPH + succinate | mitochondria | 1.2.1.16 | LDHA | 4066712, 7814412
MAR04285 | H2O + NAD+ + succinate semialdehyde => 2 H+ + NADH + succinate | mitochondria | 1.2.1.24, 1.2.1.16 | ALDH5A1 or KIAA0319 | 3190233, 656447, 7616245, 7814412 Closed in the default model.
Formation of 4-Hydroxy-Butyrate | H+ + NADH + succinate semialdehyde => NAD+ + 4-Hydroxy-Butyrate | mitochondria | 2.3.1.9 | - | 9553943, 3126356
MAR04197 | glutamine + pyruvate => 2-oxoglutaramate + alanine | mitochondria | 2.6.1.15, 2.6.1.63 | AADAT or KYAT3 | 12850267, 1296212, 3003500, 4762917, 4797019, 4822504, 5059882
MAR04115 | 2-oxoglutaramate + H2O => AKG + H+ + NH3 | mitochondria | 3.5.1.3 | NIT2 | 3003502, 319948, 4436326, 5114531, 894284
MAR03865 | 3-sulfinoalanine + AKG + H+ => 3-sulfinylpyruvic acid + glutamate | mitochondria | 2.6.1.1, 2.6.1.7 | GOT2 | -
MAR06780 | AKG + tyrosine => 4-hydroxyphenylpyruvate + glutamate | mitochondria | 2.6.1.5, 2.6.1.57, 2.6.1.1 | GOT2 or TAT | -
MAR03862 | asparagine + H2O => aspartate + H+ + NH3 | mitochondria | 3.4.19.5 | ASRGL1 or ASPG | -
MAR08626 | acetyl-CoA + aspartate => CoA + H+ + N-acetyl-L-aspartate | mitochondria | - | ASPNAT | - Closed in the default model.
MAR03870 | GSSG + H+ + NADPH => 2 GSH + NADP+ | mitochondria | 1.8.1.7 | GSR | 10708558, 10781871, 1154381, 12821209, 237922, 3003504, 31912, 4380255, 6170346, 8981046, 9621574
MAR03873 | 2 ATP + CO2 + H2O + NH3 => 2 ADP + carbamoyl-phosphate + 2 H+ + Pi | mitochondria | 6.3.4.16 | CPS1 | 15897806, 175068, 2893372, 3886433, 4347313, 7248316 Closed in the default model.
MAR08654 | 2 ATP + HCO3- + NH3 => 2 ADP + carbamoyl-phosphate + H+ + Pi | mitochondria | 6.3.4.16 | CPS1 | - Closed in the default model.
MAR03892 | glutamine + H2O => glutamate + H+ + NH3 | mitochondria | 3.5.1.2, 3.5.1.38 | GLS | 11015561, 11130979, 17267261, 6704422
MAR04118 | GSSG + H+ + NADPH => 2 GSH + NADP+ | cytosol | 1.8.1.7 | GSR | 10708558, 10781871, 1154381, 12821209, 237922, 3003504, 31912, 4380255, 6170346, 8981046, 9621574
MAR06969 | H2O + N-acetyl-L-asparagine => acetate + asparagine | cytosol | 3.5.1.15 | ASPA or ACY3 | 10837925, 8252036 Closed in the default model.
MAR04172 | asparagine + H2O => aspartate + H+ + NH3 | cytosol | 3.5.1.1, 3.5.1.38 | ASRGL1 or ASPG | 4311065, 4894450 Closed in the default model.
MAR03811 | aspartate + ATP + citrulline => AMP + argininosuccinate + H+ + PPi | cytosol | 6.3.4.5 | ASS1 | 12055339, 518841, 6194510, 650761, 652976, 7776957 Closed in the default model.
MAR03813 | arginine + fumarate <=> argininosuccinate | cytosol | 4.3.2.1 | ASL or CRCP | 11092456, 12055339
MAR03829 | AKG + aspartate <=> glutamate + OAA | cytosol | 2.6.1.1 | GOT1 or GOT1L1 | 3207426, 7499788, 7719646
MAR03890 | ATP + glutamate + NH3 => ADP + glutamine + Pi | cytosol | 6.3.1.2 | GLUL or LGSN | 11080211, 1356223, 14583610, 16213501, 7595668, 8838581, 9053810 Closed in the default model.
MAR09802 | glutamine + H2O => glutamate + H+ + NH3 | cytosol | 3.5.1.2, 3.5.1.38 | GLS2 | 11015561, 11130979, 17267261, 6704422 Closed in the default model.
MAR04690 | glutamate + H+ => 4-aminobutyrate + CO2 | cytosol | 4.1.1.15 | GAD1 or GAD2 | - Closed in the default model.
MAR06970 | (S)-2-aminobutanoate + AKG <=> 2-oxobutyrate + glutamate | cytosol | 2.6.1.2 | GPT | 6820415
MAR03903 | aspartate + ATP + glutamine + H2O => AMP + asparagine + glutamate + H+ + PPi | cytosol | 6.3.5.4 | ASNS | 4216348
MAR04196 | glutamine + pyruvate => 2-oxoglutaramate + alanine | cytosol | 2.6.1.15, 2.6.1.63 | KYAT1 | 12850267, 1296212, 3003500, 4762917, 4797019, 4822504, 5059882
MAR04114 | 2-oxoglutaramate + H2O => AKG + H+ + NH3 | cytosol | 3.5.1.3 | NIT2 | 3003502, 319948, 4436326, 5114531, 894284
MAR03899 | AKG + alanine => glutamate + pyruvate | cytosol | 2.6.1.2 | GPT | 15663181, 2088925, 454616 Closed in the default model.
MAR07642 | D-alanine <=> alanine | cytosol | - | PLPBP | -
MAR03831 | aspartate => fumarate + H+ + NH3 | cytosol | 4.3.1.1 | FH | -
MAR07641 | D-aspartate + H2O + O2 => H+ + H2O2 + NH3 + OAA | peroxisome | 1.4.3.1 | DDO | -
MAR08628 | H2O + N-acetyl-L-aspartate => acetate + aspartate | cytosol | 3.5.1.15 | ASPA or ACY3 | - Closed in the default model.

Genes: GLUD1, GLUD2, ASS1, ASL, CRCP, ALDH4A1, GOT2, GOT1, GOT1L1, FH, ASRGL1, ASPG, GSR, CPS1, GLUL, LGSN, GLS, GLS2, GPT, ASNS, GPT2, NIT2, KYAT1, AADAT, KYAT3, LDHA, GAD1, GAD2, ABAT, TAT, ASPA, ACY3, DDO, PLPBP, ASPNAT, ALDH5A1, KIAA0319

Subsystem: Alanine, aspartate and glutamate metabolism